One subsystem of ecoli_k12-draft (kshitijtandon/fisabio-gapseq-workshop), a genome-scale metabolic model of an organism or community that the file does not name: 6 reactions and 12 genes.

reaction | equation | compartment | EC | gene rule | PMID
1,2-Ethanediol:NAD+ oxidoreductase | NAD + 1,2-Ethanediol <-> H+ + NADH + Glycolaldehyde | cytosol | 1.1.1.77 | NP_415757.1 or NP_416948.4 or NP_417279.2 or YP_026233.1 | -
glycolaldehyde:NAD+ oxidoreductase | H2O + NAD + Glycolaldehyde <-> 2 H+ + NADH + Glycolate | cytosol | 1.2.1.21 | NP_414846.1 or NP_415816.1 or NP_415903.4 or NP_415933.1 or NP_415961.1 or NP_416042.2 or NP_417147.1 or NP_418045.4 | -
Propane-1,2-diol:NAD+ oxidoreductase | NAD + 1,2-Propanediol <-> H+ + NADH + L-Lactaldehyde | cytosol | 1.1.1.77 | NP_415757.1 or NP_416948.4 or NP_417279.2 or YP_026233.1 | -
(S)-lactaldehyde:NAD+ oxidoreductase | H2O + NAD + L-Lactaldehyde -> 2 H+ + NADH + L-Lactate | cytosol | 1.2.1.21 | NP_414846.1 or NP_415816.1 or NP_415903.4 or NP_415933.1 or NP_415961.1 or NP_416042.2 or NP_417147.1 or NP_418045.4 | -
(S)-Propane-1,2-diol:NAD+ oxidoreductase | NAD + (2S)-propane-1,2-diol <-> H+ + NADH + L-Lactaldehyde | cytosol | 1.1.1.77 | NP_415757.1 or NP_416948.4 or NP_417279.2 or YP_026233.1 | -
(R)-Propane-1,2-diol:NAD+ oxidoreductase | NAD + (R)-1,2-Propanediol <-> H+ + NADH + D-Lactaldehyde | cytosol | 1.1.1.77 | NP_415757.1 or NP_416948.4 or NP_417279.2 or YP_026233.1 | -

Genes: NP_414846.1, NP_415816.1, NP_415903.4, NP_415933.1, NP_415961.1, NP_416042.2, NP_417147.1, NP_418045.4, NP_415757.1, NP_416948.4, NP_417279.2, YP_026233.1

Subsystem: ethylene glycol degradation